A KEGG organism pathway
Organism: Actinokineospora sp. UTMC 2448 (Prokaryotes > Bacteria > Actinomycetota > Actinokineospora)
Derived from the reference map by orthology, which does not show that the pathway is active here.

## Reaction sequence 1
1. Nitrate => Nitrite. Nitrite + Acceptor + H2O <=> Nitrate + Reduced acceptor (R00798, EC 1.7.99.-). Catalysed by assimilatory nitrate reductase electron transfer subunit: nasD_1 (Actkin_00897); assimilatory nitrate reductase catalytic subunit: nasC_1 (Actkin_00896).
2. Nitrite => Ammonia. Ammonia + 3 NAD+ + 2 H2O <=> Nitrite + 3 NADH + 3 H+ (R00787, EC 1.7.1.15). Catalysed by nitrite reductase (NADH) large subunit: nasD_2 (Actkin_00900); nitrite reductase (NADH) small subunit: nirD (Actkin_00901).

This pathway is Nitrogen cycle - Actinokineospora sp. UTMC 2448.
KEGG pathway actu01310
Class: Pathway map

This map is essentially the same as map00910 Nitrogen metabolism, but an emphasis here is how chemical compounds are transformed as a biogeochemical cycle and how different microorganisms are involved in specific transformation processes represented by KEGG module M numbers. They include: nitrogen fixation of converting atmospheric nitrogen to ammonia by diazotrophs, such as Rhizobium and Klebsiella, nitrification or oxidation of ammonia to nitrite and nitrate by denitrifying bacteria, such as Nitrosospira, denitrification or reduction of nitrate ultimately to molecular nitrogen by denitrifying bacteria, such as Pseudomonas, dissimilatory nitrate reduction from nitrate to ammonia by many bacteria including Enterobacteria, and annamox or anaerobic ammonium oxidation for conversion of nitrite and ammonium ion directly to molecular nitrogen by certain Planctomycetota. In the nitrogen cycle, eukaryotes are involved only in the energy-consuming assimilatory nitrate reduction. More details of organism groups responsible for each transformation step can be viewed from Taxonomy mapping.
